# 2-Acyl-sn-glycero-3-phosphoglycerol (N-C18:0) metabolism (SMP0684094)

Organism: Alicycliphilus denitrificans
Category: Metabolite Pathway / Metabolic
Propagated by homology from SMP0653541

## Description
The metabolism of 1-Acyl-sn-glycero-3-phosphoethanolamine compounds represents a tightly coordinated sequence of biosynthetic and degradative processes that connect lipid metabolism with central carbon pathways such as glycolysis. The pathway typically begins with the formation of glycerol 3-phosphate, generated through the NADPH-dependent reduction of dihydroxyacetone phosphate (DHAP) by glycerol-3-phosphate dehydrogenase, linking the lipid pathway to glycolytic intermediates. This glycerol 3-phosphate then serves as a foundational scaffold for phospholipid biosynthesis. In the first acylation step, glycerol-3-phosphate acyltransferase transfers an acyl group from a corresponding acyl-CoA (such as lauroyl-, myristoyl-, or palmitoyl-CoA) to the sn-1 position, producing a lysophosphatidic acid (LysoPA) species. A second acyl chain, typically unsaturated, is added at the sn-2 position by 1-acylglycerol-3-phosphate O-acyltransferase, forming a fully acylated phosphatidic acid (PA). This PA is then activated by CDP-diglyceride synthetase using cytidine triphosphate (CTP) to yield CDP-diacylglycerol (CDP-DG), a key intermediate in the biosynthesis of phospholipids. Through the action of phosphatidylserine synthase, L-serine is incorporated to form phosphatidylserine (PS), which is subsequently decarboxylated by phosphatidylserine decarboxylase to produce phosphatidylethanolamine (PE). This PE can then undergo N-acylation of its ethanolamine headgroup, catalyzed by phospholipase A1, which transfers an additional acyl group (often saturated) from an acyl-CoA to form 1-Acyl-sn-glycero-3-phosphoethanolamine (N-acyl-PE). At this point, the N-acyl-PE molecule may function as a membrane-associated signaling or structural lipid. However, it can also be routed back into central metabolism. Glycerophosphoryl diester phosphodiesterase hydrolyzes the compound to yield 1-acyl-sn-glycerol 3-phosphate, ethanolamine, and a proton. The liberated ethanolamine is further catabolized by ethanolamine ammonia-lyase, which converts it into acetaldehyde and ammonia. Acetaldehyde is then oxidized by acetaldehyde dehydrogenase in the presence of NAD⁺ and Coenzyme A to form acetyl-CoA, a core metabolic intermediate that feeds directly into the TCA cycle or glycolysis via the acetyl-CoA.